One subsystem of 119602.564 (emmamglass/PATHGENN), a genome-scale metabolic model of Streptococcus dysgalactiae subsp. equisimilis: 7 reactions and 10 genes.
The model file names no subsystems; reactions are grouped by the subsystem or pathway that their identifiers have in BiGG, VMH, KEGG or MetaCyc, so a group may be only a fragment of its pathway.
Gene identifiers with a prefix, such as sds:SDEG_0773, appear to be sequence matches in KEGG and can belong to other species.

- Diglucosyl-diacylglycerol + Phosphatidylglycerol <=> Glycerophosphoglycoglycerolipid + 1,2-Diacyl-sn-glycerol in the cytosol. Phosphatidylglycerol:Membrane-Derived-Oligosaccharide-D-Glucose Glycerophosphotransferase (EC 2.7.8.20), encoded by sds:SDEG_0773.
- 1,2-Diacyl-sn-glycerol + ATP <=> 1,2-diacyl-sn-glycerol 3-phosphate + ADP + H+ in the cytosol. ATP:1,2-diacylglycerol 3-phosphotransferase (EC 2.7.1.107), encoded by apr:Apre_0330 or sds:SDEG_0717 or sds:SDEG_1016 or jeh:EJN90_04095.
- UDP-glucose + 1,2-Diacyl-sn-glycerol <=> Glcbeta1->3acyl2Gro + UDP in the cytosol. UDPglucose:1,2-diacylglycerol 3-D-glucosyltransferase (EC 2.4.1.157, 2.4.1.336), encoded by mpz:Marpi_0366.
- Glyceride + H2O <=> Carboxylic acid + H+ + Glycerol in the cytosol. Monoacylglycerol Acylhydrolase (EC 3.1.1.23, 3.1.1.79), encoded by aoy:EOV40_010110.
- Glycerol + ATP <=> Glycerol-3-phosphate + ADP + H+ in the cytosol. ATP:glycerol 3-phosphotransferase (EC 2.7.1.30), encoded by sdg:SDE12394_08705.
- NAD + Glycerol <=> NADH + H+ + Glycerone in the cytosol. Glycerol:Nad+ 2-Oxidoreductase (EC 1.1.1.6), encoded by sda:GGS_0177.
- ATP + Glycerone <=> ADP + H+ + Glycerone-phosphate in the cytosol. ATP:glycerone phosphotransferase (EC 2.7.1.29), encoded by llc:LACR_0250.

Genes: sdg:SDE12394_08705, apr:Apre_0330, sds:SDEG_0717, sds:SDEG_1016, jeh:EJN90_04095, sds:SDEG_0773, sda:GGS_0177, aoy:EOV40_010110, mpz:Marpi_0366, llc:LACR_0250

Subsystem: Glycerolipid metabolism